One subsystem of Malus_domestica_SEED_model (dengxiao01/model_contorl), a genome-scale metabolic model of Malus domestica: 6 reactions and 18 genes.
The model file names no subsystems; reactions are grouped by the subsystem or pathway that their identifiers have in BiGG, VMH, KEGG or MetaCyc, so a group may be only a fragment of its pathway.

reaction | equation | compartment | EC | gene rule | PMID
S malate NAD plus oxidoreductase decarboxylating m0 | NAD + L-Malate → NADH + CO2 + Pyruvate | mitochondria_0 | 1.1.1.38, 1.1.1.39 | MDP0000231868 or MDP0000125870 or MDP0000073044 | -
(S)-Malate:NADP+ oxidoreductase(oxaloacetate-decarboxylating) | NADP + L-Malate → NADPH + CO2 + Pyruvate | stroma_0 | 1.1.1.40 | MDP0000268037 or MDP0000132833 or MDP0000221561 or MDP0000599133 or MDP0000426496 or MDP0000384593 or MDP0000239624 or MDP0000192078 | -
ATP pyruvate phosphate phosphotransferase d0 | ATP + Phosphate + Pyruvate → PPi + AMP + Phosphoenolpyruvate + 2 H+ | stroma_0 | 2.7.9.1 | MDP0000857420 or MDP0000244014 or MDP0000130293 or MDP0000789992 or MDP0000130296 | -
acetyl CoA glyoxylate C acetyltransferase thioester hydrolysing carboxymethyl forming | H2O + Acetyl-CoA + Glyoxalate → CoA + H+ + L-Malate | cytosol_0 | 2.3.3.9, 4.1.3.2 | MDP0000777702 or MDP0000278714 | -
(S)-Malate:NADP+ oxidoreductase(oxaloacetate-decarboxylating) | NADP + L-Malate → NADPH + CO2 + Pyruvate | cytosol_0 | 1.1.1.40 | MDP0000268037 or MDP0000132833 or MDP0000221561 or MDP0000599133 or MDP0000426496 or MDP0000384593 or MDP0000239624 or MDP0000192078 | -
ATP:pyruvate,water phosphotransferase | H2O + ATP + Pyruvate → Phosphate + AMP + Phosphoenolpyruvate + 3 H+ | cytosol_0 | 2.7.9.2 | unknown gene | -

Subsystem: Pyruvate metabolism